Murein Biosynthesis in an organism or community that the file does not name
Subsystem of Model Exported from COBRA Toolbox (egreen18/LrGG_GEM), a genome-scale metabolic model of an organism or community that the file does not name. It holds 4 reactions and 4 genes.
The model file names no subsystems; reactions are grouped by the subsystem or pathway that their identifiers have in BiGG, VMH, KEGG or MetaCyc, so a group may be only a fragment of its pathway.

1. Murein L,D-carboxypeptidase (murein4p4p) (periplasm), EC 3.4.17.13
   H2O + Two linked disacharide tetrapeptide murein units (uncrosslinked, middle of chain) -> D-Alanine + Two linked disacharide tetrapeptide and tripeptide murein units (uncrosslinked, middle of chain)  (periplasm)

2. Murein polymerizing transglycosylase
   2 Undecaprenyl-diphospho-N-acetylmuramoyl-(N-acetylglucosamine)-L-ala-D-glu-meso-2,6-diaminopimeloyl-D-ala-D-ala [cytosol] -> 2 H+ [cytosol] + 2 Undecaprenyl diphosphate [cytosol] + Two linked disacharide pentapeptide murein units (uncrosslinked, middle of chain) [periplasm]
   Genes: COBRAProtein433 [lcl_NC_013198_1_prot_WP_005685469_1_1746] or COBRAProtein471 [lcl_NC_013198_1_prot_WP_014569584_1_1244]

3. Murein crosslinking transpeptidase 1A:(A2pm->D-ala) (periplasm)
   Two linked disacharide pentapeptide murein units (uncrosslinked, middle of chain) -> D-Alanine + Two disacharide linked murein units, pentapeptide crosslinked tetrapeptide (A2pm->D-ala) (middle of chain)  (periplasm)
   Genes: COBRAProtein434 [lcl_NC_013198_1_prot_WP_014569046_1_376]

4. Murein D,D-carboxypeptidase (murein5px4p) (periplasm), EC 3.4.16.4
   H2O + Two disacharide linked murein units, pentapeptide crosslinked tetrapeptide (A2pm->D-ala) (middle of chain) -> D-Alanine + Two disacharide linked murein units, tetrapeptide corsslinked tetrapeptide (A2pm->D-ala) (middle of chain)  (periplasm)
   Genes: COBRAProtein435 [lcl_NC_013198_1_prot_WP_005685321_1_258]